Pentose and glucuronate interconversions in Staphylococcus aureus M1095
Subsystem of AGORA2 Staphylococcus aureus M1095, a genome-scale metabolic model of Staphylococcus aureus M1095, version 2.01. It holds 3 reactions and 3 genes.

1. L-arabinitol:NADP oxidoreductase (ABTOXy), EC 1.1.1.21
   L-arabinitol + Nicotinamide adenine dinucleotide phosphate <=> L-arabinose + proton + Nicotinamide adenine dinucleotide phosphate - reduced  (cytosol)
   Genes: U5Q_RS07565 or U5Q_RS13400
   MetaNetX MNXR757

2. L-ribulose-5-phosphate 3-epimerase (RB5PE), EC 5.1.3.22, 5.-.-.-
   L-Ribulose 5-phosphate <=> L-Xylulose 5-phosphate  (cytosol)
   Genes: 1158468.3.1144_38.peg
   MetaNetX MNXR5347

3. UDPglucoseNAD+ oxidoreductase (UDPGDr), EC 1.1.1.22
   Water + 2 Nicotinamide adenine dinucleotide + UDPglucose <=> 3 proton + 2 Nicotinamide adenine dinucleotide - reduced + UDP-D-glucuronate  (cytosol)
   MetaNetX MNXR70030